Streptomycin biosynthesis in Leptospira interrogans serovar Icterohaemorrhagiae
Subsystem of 90062.4 (emmamglass/PATHGENN), a genome-scale metabolic model of Leptospira interrogans serovar Icterohaemorrhagiae. It holds 7 reactions and 16 genes.
The model file names no subsystems; reactions are grouped by the subsystem or pathway that their identifiers have in BiGG, VMH, KEGG or MetaCyc, so a group may be only a fragment of its pathway.
Identifiers like lie:LIF_A1313 are KEGG genes, often of other species, which seem to stand in for this genome's matching genes.

reaction | equation | compartment | EC | gene rule | PMID
rxn28001_c: Myo-Inositol-1(Or 4)-Monophosphatase | Inositol 3-phosphate + H2O -> Phosphate + L-Inositol | cytosol | 3.1.3.25 | lie:LIF_A1313 or lil:LA_2315 or lil:LA_0033 or lil:LA_0229 | -
rxn00879_c: myo-Inositol:NAD+ 2-oxidoreductase | NAD + L-Inositol <-> 2-Inosose + NADH + H+ | cytosol | 1.1.1.18 | lgn:ABM34_10260 | -
rxn33715_c: Dttp:Alpha-D-Glucose-1-Phosphate Thymidylyltransferase | TTP + Glucose-1-phosphate <-> dTDPglucose + PPi | cytosol | 2.7.7.24 | lil:LA_3802 or lil:LA_1662 or xyl:ET495_09035 | -
rxn33182_c: Dtdp-Glucose 4,6-Dehydratase | dTDPglucose -> dTDP-4-oxo-6-deoxy-D-glucose + H2O | cytosol | 4.2.1.46 | aii:E4K63_02220 or lil:LA_1606 or lic:LIC_12124 | -
rxn02000_c: dTDP-4-dehydro-6-deoxy-D-glucose 3,5-epimerase | dTDP-4-oxo-6-deoxy-D-glucose <-> dTDP-4-oxo-L-rhamnose | cytosol | 5.1.3.13 | lil:LA_1633 or lil:LA_1659 | -
rxn32259_c: Dtdp-4-Dehydrorhamnose Reductase | dTDP-4-oxo-L-rhamnose + NADPH + H+ <-> dTDP-rhamnose + NADP | cytosol | 1.1.1.133 | har:HEAR1146 or lil:LA_1660 | -
rxn34232_c: Hexokinase | ATP + D-Glucose <-> ADP + H+ + D-glucose-6-phosphate | cytosol | 2.7.1.1, 2.7.1.2 | lil:LA_1437 | -